SRR9275038.asm1 (Gibbons-Lab/2021_microbiome_course_data): Transport, Outer Membrane
Organism: an organism or community that the file does not name
16 reactions.
The model file names no subsystems; reactions are grouped by the subsystem or pathway that their identifiers have in BiGG, VMH, KEGG or MetaCyc, so a group may be only a fragment of its pathway.

1. 1,4-alpha-D-glucan transport via diffusion (extracellular to periplasm) irreversible (14GLUCANtexi), EC 2.4.1.161
   1,4-alpha-D-glucan [extracellular space] => 1,4-alpha-D-glucan [periplasm]

2. 2 5 diketo D gluconate transport via diffusion  extracellular to periplasm (25DKGLCNtex)
   2,5-diketo-D-gluconate [extracellular space] <=> 2,5-diketo-D-gluconate [periplasm]

3. Protocatechuate outher membrane transport (3_4DHBZt2)
   3,4-Dihydroxybenzoate [extracellular space] <=> 3,4-Dihydroxybenzoate [periplasm]

4. 4-Hydroxybenzoate transport (extracellular) (4HBZtex)
   4-Hydroxybenzoate [extracellular space] <=> 4-Hydroxybenzoate [periplasm]

5. L Carnosine transport via diffusion  extracellular to periplasm (CARNtex)
   L-Carnosine [extracellular space] <=> L-Carnosine [periplasm]

6. Co transport via diffusion (extracellular to periplasm) (COt_1)
   Carbon monoxide [extracellular space] <=> Carbon monoxide [periplasm]
   Genes: none (spontaneous)

7. Creatine transport via diffusion  extracellular to periplasm (CREATtex)
   Creatine cytosol [extracellular space] <=> Creatine cytosol [periplasm]

8. Ferric-dicitrate transport via ton system (extracellular) (FE3DCITtonex)
   Fe(III)dicitrate [extracellular space] + H+ [periplasm] => Fe(III)dicitrate [periplasm] + H+ [cytosol]

9. Fe-enterobactin transport via ton system (extracellular) (FEENTERtonex)
   Fe-enterobactin [extracellular space] + H+ [periplasm] => Fe-enterobactin [periplasm] + H+ [cytosol]

10. Glutarate transport via diffusion  extracellular to periplasm (GLUTARtex)
   Glutarate [extracellular space] <=> Glutarate [periplasm]

11. MaltoseMaltotriose transport via diffusion (extracellular to periplasm) irreversible (MALTtexi)
   Maltose [extracellular space] => Maltose [periplasm]

12. R 3 Hydroxy acid transport diffusion C101  extracellular to periplasm (RHA101tex)
   3 Hydroxy 4Z decenic acid [periplasm] <=> 3 Hydroxy 4Z decenic acid [extracellular space]

13. R 3 Hydroxy acid transport diffusion C80  extracellular to periplasm (RHA80tex)
   3 hydroxyoctanoic acid [periplasm] <=> 3 hydroxyoctanoic acid [extracellular space]

14. Salmochelin S4 Fe III transport via ton system extracellular (SALCHS4FEtonex)
   H+ [periplasm] + Salmochelin-S4-Fe-III [extracellular space] => H+ [cytosol] + Salmochelin-S4-Fe-III [periplasm]

15. Trinitrotoluene transport via diffusion  extracellular to periplasm  irreversible (TNTtex)
   2 4 6 Trinitrotoluene [extracellular space] => 2 4 6 Trinitrotoluene [periplasm]

16. Uridine transport via diffusion (extracellular to periplasm) (URItex)
   Uridine [extracellular space] <=> Uridine [periplasm]